# 2-Oxocarboxylic acid metabolism - Bacillus cereus B4264
KEGG pathway bcb01210
Organism: Bacillus cereus B4264 (Prokaryotes > Bacteria > Bacilli > Bacillus)
The steps and any description are KEGG's general ones. This genome's genes are matched to them by orthology.
Class: Pathway map

2-Oxocarboxylic acids, also called 2-oxo acids and alpha-keto acids, are the most elementary set of metabolites that includes pyruvate (2-oxopropanoate), 2-oxobutanoate, oxaloacetate (2-oxosuccinate) and 2-oxoglutarate. This diagram illustrates the architecture of chain extension and modification reaction modules for 2-oxocarboxylic acids. The chain extension module RM001 is a tricarboxylic pathway where acetyl-CoA derived carbon is used to extend the chain length by one. The chain modification modules RM002 (including RM032) and RM033, together with a reductive amination step (RC00006 or RC00036), generate basic and branched-chain amino acids, respectively. The modification module RM030 is used in the biosynthesis of glucosinolates, a class of plant secondary metabolites, for conversion to oxime followed by addition of thio-glucose moiety. Furthermore, the chain extension from 2-oxoadipate to 2-oxosuberate is followed by coenzyme B biosynthesis in methonogenic archaea.

Valine/isoleucine biosynthesis, pyruvate => valine / 2-oxobutanoate => isoleucine (module M00019, complete in this genome)
1. Pyruvate => (S)-2-Acetolactate. (S)-2-Acetolactate + CO2 <=> 2 Pyruvate (R00226, EC 2.2.1.6). Catalysed by acetolactate synthase I/II/III large subunit: alsS (BCB4264_A0920), ilvB (BCB4264_A1450), ilvB2 (BCB4264_A1851); acetolactate synthase I/III small subunit: ilvN (BCB4264_A1451), BCB4264_A1852.
2. (S)-2-Acetolactate <=> 3-Hydroxy-3-methyl-2-oxobutanoic acid (R05071, EC 1.1.1.86). Catalysed by ketol-acid reductoisomerase: ilvC1 (BCB4264_A1452), ilvC2 (BCB4264_A1853).
3. 3-Hydroxy-3-methyl-2-oxobutanoic acid => (R)-2,3-Dihydroxy-3-methylbutanoate. (R)-2,3-Dihydroxy-3-methylbutanoate + NADP+ <=> 3-Hydroxy-3-methyl-2-oxobutanoic acid + NADPH + H+ (R04440, EC 1.1.1.86). Catalysed by ketol-acid reductoisomerase: ilvC1, ilvC2.
  Alternative to steps 2-3: (S)-2-Acetolactate => (R)-2,3-Dihydroxy-3-methylbutanoate. (R)-2,3-Dihydroxy-3-methylbutanoate + NADP+ <=> (S)-2-Acetolactate + NADPH + H+ (R04439, EC 1.1.1.86). Catalysed by ketol-acid reductoisomerase: ilvC1, ilvC2.
4. (R)-2,3-Dihydroxy-3-methylbutanoate => 3-Methyl-2-oxobutanoic acid. (R)-2,3-Dihydroxy-3-methylbutanoate <=> 3-Methyl-2-oxobutanoic acid + H2O (R04441, EC 4.2.1.9). Catalysed by dihydroxy-acid dehydratase: ilvD (BCB4264_A1854).
5. 3-Methyl-2-oxobutanoic acid <=> L-Valine. L-Valine + 2-Oxoglutarate <=> 3-Methyl-2-oxobutanoic acid + L-Glutamate (R01214, EC 2.6.1.42). Catalysed by branched-chain amino acid aminotransferase: ilvE1 (BCB4264_A1449), ilvE2 (BCB4264_A1850).
6. New starting compound: 2-Oxobutanoate => (S)-2-Aceto-2-hydroxybutanoate. Pyruvate + 2-Oxobutanoate <=> (S)-2-Aceto-2-hydroxybutanoate + CO2 (R08648, EC 2.2.1.6). Catalysed by acetolactate synthase I/II/III large subunit: alsS, ilvB, ilvB2; acetolactate synthase I/III small subunit: ilvN, BCB4264_A1852.
7. (S)-2-Aceto-2-hydroxybutanoate <=> (R)-3-Hydroxy-3-methyl-2-oxopentanoate (R05069, EC 1.1.1.86). Catalysed by ketol-acid reductoisomerase: ilvC1, ilvC2.
8. (R)-3-Hydroxy-3-methyl-2-oxopentanoate => (R)-2,3-Dihydroxy-3-methylpentanoate. (R)-2,3-Dihydroxy-3-methylpentanoate + NADP+ <=> (R)-3-Hydroxy-3-methyl-2-oxopentanoate + NADPH + H+ (R05068, EC 1.1.1.86). Catalysed by ketol-acid reductoisomerase: ilvC1, ilvC2.
9. (R)-2,3-Dihydroxy-3-methylpentanoate => (S)-3-Methyl-2-oxopentanoic acid. (R)-2,3-Dihydroxy-3-methylpentanoate <=> (S)-3-Methyl-2-oxopentanoic acid + H2O (R05070, EC 4.2.1.9). Catalysed by dihydroxy-acid dehydratase: ilvD.
10. (S)-3-Methyl-2-oxopentanoic acid <=> L-Isoleucine. L-Isoleucine + 2-Oxoglutarate <=> (S)-3-Methyl-2-oxopentanoic acid + L-Glutamate (R02199, EC 2.6.1.42). Catalysed by branched-chain amino acid aminotransferase: ilvE1, ilvE2.

Citrate cycle, first carbon oxidation, oxaloacetate => 2-oxoglutarate (module M00010, complete in this genome)
1. Oxaloacetate + Acetyl-CoA => Citrate. Citrate + CoA <=> Acetyl-CoA + H2O + Oxaloacetate (R00351, EC 2.3.3.1, 2.3.3.5). Catalysed by citrate synthase: mmgD (BCB4264_A2315), citZ (BCB4264_A4704).
2. Citrate => Isocitrate. Citrate <=> cis-Aconitate + H2O (R01325, EC 4.2.1.3). Catalysed by aconitate hydratase: acnA (BCB4264_A3724). Then: Isocitrate <=> cis-Aconitate + H2O (R01900, EC 4.2.1.3). Catalysed by aconitate hydratase: acnA. Alternatively: Citrate <=> Isocitrate (R01324, EC 4.2.1.3). Catalysed by aconitate hydratase: acnA.
3. Isocitrate => 2-Oxoglutarate. Isocitrate + NADP+ <=> Oxalosuccinate + NADPH + H+ (R01899, EC 1.1.1.42). Catalysed by isocitrate dehydrogenase: citC (BCB4264_A4703). Then: Oxalosuccinate <=> 2-Oxoglutarate + CO2 (R00268, EC 1.1.1.42). Catalysed by isocitrate dehydrogenase: citC. Alternatively: Isocitrate + NADP+ <=> 2-Oxoglutarate + CO2 + NADPH + H+ (R00267, EC 1.1.1.42). Catalysed by isocitrate dehydrogenase: citC.

Ornithine biosynthesis, glutamate => ornithine (module M00028, complete in this genome)
1. L-Glutamate => N-Acetyl-L-glutamate. Acetyl-CoA + L-Glutamate <=> CoA + N-Acetyl-L-glutamate (R00259, EC 2.3.1.1). Catalysed by amino-acid N-acetyltransferase: BCB4264_A0884; glutamate N-acetyltransferase / amino-acid N-acetyltransferase: argJ (BCB4264_A4241).
2. N-Acetyl-L-glutamate => N-Acetyl-L-glutamate 5-phosphate. ATP + N-Acetyl-L-glutamate <=> ADP + N-Acetyl-L-glutamate 5-phosphate (R02649, EC 2.7.2.8). Catalysed by acetylglutamate kinase: argB (BCB4264_A4240).
3. N-Acetyl-L-glutamate 5-phosphate => N-Acetyl-L-glutamate 5-semialdehyde. N-Acetyl-L-glutamate 5-semialdehyde + Orthophosphate + NADP+ <=> N-Acetyl-L-glutamate 5-phosphate + NADPH + H+ (R03443, EC 1.2.1.38). Catalysed by N-acetyl-gamma-glutamyl-phosphate reductase: argC (BCB4264_A4242).
4. N-Acetyl-L-glutamate 5-semialdehyde => N-Acetylornithine. N-Acetylornithine + 2-Oxoglutarate <=> N-Acetyl-L-glutamate 5-semialdehyde + L-Glutamate (R02283, EC 2.6.1.11). Catalysed by acetylornithine/N-succinyldiaminopimelate aminotransferase: BCB4264_A3025, argD (BCB4264_A4239).
5. N-Acetylornithine => L-Ornithine. N-Acetylornithine + H2O <=> Acetate + L-Ornithine (R00669, EC 3.5.1.16). Catalysed by acetylornithine deacetylase: BCB4264_A2278. Alternatively: N-Acetylornithine + L-Glutamate <=> L-Ornithine + N-Acetyl-L-glutamate (R02282, EC 2.3.1.35). Catalysed by glutamate N-acetyltransferase / amino-acid N-acetyltransferase: argJ.

Leucine biosynthesis, 2-oxoisovalerate => 2-oxoisocaproate (module M00432, complete in this genome)
1. 3-Methyl-2-oxobutanoic acid + Acetyl-CoA => alpha-Isopropylmalate. alpha-Isopropylmalate + CoA <=> Acetyl-CoA + 3-Methyl-2-oxobutanoic acid + H2O (R01213, EC 2.3.3.13). Catalysed by 2-isopropylmalate synthase: leuA (BCB4264_A1453).
2. alpha-Isopropylmalate => (2R,3S)-3-Isopropylmalate. alpha-Isopropylmalate <=> 2-Isopropylmaleate + H2O (R03968, EC 4.2.1.33). Catalysed by 3-isopropylmalate/(R)-2-methylmalate dehydratase large subunit: leuC (BCB4264_A1455); 3-isopropylmalate/(R)-2-methylmalate dehydratase small subunit: leuD (BCB4264_A1456). Then: (2R,3S)-3-Isopropylmalate <=> 2-Isopropylmaleate + H2O (R04001, EC 4.2.1.33). Catalysed by 3-isopropylmalate/(R)-2-methylmalate dehydratase large subunit: leuC; 3-isopropylmalate/(R)-2-methylmalate dehydratase small subunit: leuD.
3. (2R,3S)-3-Isopropylmalate => 4-Methyl-2-oxopentanoate. (2R,3S)-3-Isopropylmalate + NAD+ <=> (2S)-2-Isopropyl-3-oxosuccinate + NADH + H+ (R04426, EC 1.1.1.85). Catalysed by 3-isopropylmalate dehydrogenase: leuB (BCB4264_A1454). Then: 4-Methyl-2-oxopentanoate + CO2 <=> (2S)-2-Isopropyl-3-oxosuccinate (R01652). Non-enzymatic.

Isoleucine biosynthesis, pyruvate => 2-oxobutanoate (module M00535, partly present)
1. Pyruvate => (R)-2-Methylmalate. Reaction R07399. No gene is listed for this step.
2. (R)-2-Methylmalate => 2-Methylmaleate. (R)-2-Methylmalate <=> 2-Methylmaleate + H2O (R03896, EC 4.2.1.35). Catalysed by 3-isopropylmalate/(R)-2-methylmalate dehydratase large subunit: leuC; 3-isopropylmalate/(R)-2-methylmalate dehydratase small subunit: leuD.
3. 2-Methylmaleate => D-erythro-3-Methylmalate. 2-Methylmaleate + H2O <=> D-erythro-3-Methylmalate (R03898, EC 4.2.1.35). Catalysed by 3-isopropylmalate/(R)-2-methylmalate dehydratase large subunit: leuC; 3-isopropylmalate/(R)-2-methylmalate dehydratase small subunit: leuD.
4. D-erythro-3-Methylmalate => 2-Oxobutanoate. 2-Oxobutanoate + CO2 + NADH + H+ <=> D-erythro-3-Methylmalate + NAD+ (R00994, EC 1.1.1.85). Catalysed by 3-isopropylmalate dehydrogenase: leuB.

Further reactions
  L-Aspartate => 4-Phospho-L-aspartate. ATP + L-Aspartate <=> ADP + 4-Phospho-L-aspartate (R00480, EC 2.7.2.4). Catalysed by aspartate kinase: dapG1 (BCB4264_A1821), dapG2 (BCB4264_A3898).
  4-Phospho-L-aspartate => L-Aspartate 4-semialdehyde. L-Aspartate 4-semialdehyde + Orthophosphate + NADP+ <=> 4-Phospho-L-aspartate + NADPH + H+ (R02291, EC 1.2.1.11). Catalysed by aspartate-semialdehyde dehydrogenase: asd (BCB4264_A2392), asd2 (BCB4264_A3899).
  Links 2-Oxoglutarate + L-Phenylalanine and L-Glutamate + Phenylpyruvate. L-Phenylalanine + 2-Oxoglutarate <=> Phenylpyruvate + L-Glutamate (R00694, EC 2.6.1.1). Catalysed by aspartate aminotransferase: aspB (BCB4264_A1601).
  Links 2-Oxoglutarate + L-Tyrosine and L-Glutamate + 3-(4-Hydroxyphenyl)pyruvate. L-Tyrosine + 2-Oxoglutarate <=> 3-(4-Hydroxyphenyl)pyruvate + L-Glutamate (R00734, EC 2.6.1.1). Catalysed by aspartate aminotransferase: aspB.
  2-Oxoglutarate => Succinyl-CoA. 2 Reduced ferredoxin + Succinyl-CoA + CO2 + 2 H+ <=> 2 Oxidized ferredoxin + 2-Oxoglutarate + CoA (R01197, EC 1.2.7.11, 1.2.7.3). Catalysed by 2-oxoglutarate/2-oxoacid ferredoxin oxidoreductase subunit alpha: BCB4264_A3873; 2-oxoglutarate/2-oxoacid ferredoxin oxidoreductase subunit beta: BCB4264_A3872.
  2-Oxoglutarate => Succinyl-CoA. 2-Oxoglutarate + CoA + NAD+ <=> Succinyl-CoA + CO2 + NADH + H+ (R08549, EC 1.2.1.105). Catalysed by 2-oxoglutarate dehydrogenase E1 component: odhA (BCB4264_A1314); dihydrolipoyl dehydrogenase: acoL (BCB4264_A2782), pdhD (BCB4264_A4072), bfmbC (BCB4264_A4273); 2-oxoglutarate dehydrogenase E2 component (dihydrolipoamide succinyltransferase): odhB (BCB4264_A1313).
  2-Oxoadipate => Glutaryl-CoA. 2-Oxoadipate + CoA + NAD+ <=> Glutaryl-CoA + CO2 + NADH + H+ (R01933, EC 1.2.1.-). Catalysed by dihydrolipoyl dehydrogenase: acoL, pdhD, bfmbC; 2-oxoglutarate dehydrogenase E2 component (dihydrolipoamide succinyltransferase): odhB.
  Pyruvate => Acetyl-CoA. Pyruvate + CoA + NAD+ <=> Acetyl-CoA + CO2 + NADH + H+ (R00209, EC 1.2.1.104). Catalysed by pyruvate dehydrogenase E1 component subunit alpha: pdhA (BCB4264_A4075); pyruvate dehydrogenase E1 component subunit beta: pdhB (BCB4264_A4074); dihydrolipoyl dehydrogenase: acoL, pdhD, bfmbC; pyruvate dehydrogenase E2 component (dihydrolipoyllysine-residue acetyltransferase): acoC (BCB4264_A2783), pdhC (BCB4264_A4073).
  Pyruvate => Acetyl-CoA. 2 Reduced ferredoxin + Acetyl-CoA + CO2 + 2 H+ <=> 2 Oxidized ferredoxin + Pyruvate + CoA (R01196, EC 1.2.7.11). Catalysed by 2-oxoglutarate/2-oxoacid ferredoxin oxidoreductase subunit alpha: BCB4264_A3873; 2-oxoglutarate/2-oxoacid ferredoxin oxidoreductase subunit beta: BCB4264_A3872.
  (S)-2-Acetolactate => (R)-Acetoin. (S)-2-Acetolactate <=> (R)-Acetoin + CO2 (R02948, EC 4.1.1.5). Catalysed by acetolactate decarboxylase: alsD (BCB4264_A0921).
  3-Methyl-2-oxobutanoic acid => 2-Methylpropanoyl-CoA. 3-Methyl-2-oxobutanoic acid + CoA + NAD+ <=> 2-Methylpropanoyl-CoA + CO2 + NADH + H+ (R01210, EC 1.2.1.25). Catalysed by 2-oxoisovalerate dehydrogenase E1 component subunit alpha: bfmbAa (BCB4264_A4272); 2-oxoisovalerate dehydrogenase E1 component subunit beta: bfmbAb (BCB4264_A4271); dihydrolipoyl dehydrogenase: acoL, pdhD, bfmbC; 2-oxoisovalerate dehydrogenase E2 component (dihydrolipoyl transacylase): BCB4264_A4270.
  2-Oxobutanoate <=> (S)-2-Aminobutanoate. (S)-2-Aminobutanoate + 2-Oxoglutarate <=> 2-Oxobutanoate + L-Glutamate (R10991, EC 2.6.1.42). Catalysed by branched-chain amino acid aminotransferase: ilvE1, ilvE2.
  (S)-3-Methyl-2-oxopentanoic acid => (S)-2-Methylbutanoyl-CoA. (S)-3-Methyl-2-oxopentanoic acid + CoA + NAD+ <=> (S)-2-Methylbutanoyl-CoA + CO2 + NADH + H+ (R03171, EC 1.2.1.25). Catalysed by 2-oxoisovalerate dehydrogenase E1 component subunit alpha: bfmbAa; 2-oxoisovalerate dehydrogenase E1 component subunit beta: bfmbAb; dihydrolipoyl dehydrogenase: acoL, pdhD, bfmbC; 2-oxoisovalerate dehydrogenase E2 component (dihydrolipoyl transacylase): BCB4264_A4270.
  Oxaloacetate <=> L-Aspartate. L-Aspartate + 2-Oxoglutarate <=> Oxaloacetate + L-Glutamate (R00355, EC 2.6.1.1). Catalysed by aspartate aminotransferase: aspB.
  alpha-Isopropylmalate => (2R,3S)-3-Isopropylmalate. (2R,3S)-3-Isopropylmalate <=> alpha-Isopropylmalate (R10170, EC 4.2.1.33). Catalysed by 3-isopropylmalate/(R)-2-methylmalate dehydratase large subunit: leuC; 3-isopropylmalate/(R)-2-methylmalate dehydratase small subunit: leuD.
  (2R,3S)-3-Isopropylmalate => 4-Methyl-2-oxopentanoate. (2R,3S)-3-Isopropylmalate + NAD+ <=> 4-Methyl-2-oxopentanoate + CO2 + NADH + H+ (R10052, EC 1.1.1.85). Catalysed by 3-isopropylmalate dehydrogenase: leuB.
  4-Methyl-2-oxopentanoate <=> L-Leucine. L-Leucine + 2-Oxoglutarate <=> 4-Methyl-2-oxopentanoate + L-Glutamate (R01090, EC 2.6.1.42). Catalysed by branched-chain amino acid aminotransferase: ilvE1, ilvE2.
  4-Methyl-2-oxopentanoate => 3-Methylbutanoyl-CoA. 4-Methyl-2-oxopentanoate + CoA + NAD+ <=> 3-Methylbutanoyl-CoA + CO2 + NADH + H+ (R01651, EC 1.2.1.25). Catalysed by 2-oxoisovalerate dehydrogenase E1 component subunit alpha: bfmbAa; 2-oxoisovalerate dehydrogenase E1 component subunit beta: bfmbAb; dihydrolipoyl dehydrogenase: acoL, pdhD, bfmbC; 2-oxoisovalerate dehydrogenase E2 component (dihydrolipoyl transacylase): BCB4264_A4270.
  2-(2'-Methylthio)ethylmalic acid <=> 3-(2'-Methylthio)ethylmalic acid (R08620, EC 4.2.1.170). Catalysed by 3-isopropylmalate/(R)-2-methylmalate dehydratase large subunit: leuC.
  Links 2-Oxo-5-methylthiopentanoic acid and Homomethionine. 2-Oxo-5-methylthiopentanoic acid + L-Amino acid <=> Homomethionine + 2-Oxo acid (R08622, EC 2.6.1.-). Catalysed by branched-chain amino acid aminotransferase: ilvE1, ilvE2.
  2-(3'-Methylthio)propylmalic acid <=> 3-(3'-Methylthio)propylmalic acid (R08624, EC 4.2.1.170). Catalysed by 3-isopropylmalate/(R)-2-methylmalate dehydratase large subunit: leuC.
  Links 2-Oxo-6-methylthiohexanoic acid and Dihomomethionine. 2-Oxo-6-methylthiohexanoic acid + L-Amino acid <=> Dihomomethionine + 2-Oxo acid (R08626, EC 2.6.1.-). Catalysed by branched-chain amino acid aminotransferase: ilvE1, ilvE2.
  2-(4'-Methylthio)butylmalic acid <=> 3-(4'-Methylthio)butylmalic acid (R08628, EC 4.2.1.170). Catalysed by 3-isopropylmalate/(R)-2-methylmalate dehydratase large subunit: leuC.
  2-(5'-Methylthio)pentylmalic acid <=> 3-(5'-Methylthio)pentylmalic acid (R08634, EC 4.2.1.170). Catalysed by 3-isopropylmalate/(R)-2-methylmalate dehydratase large subunit: leuC.
  2-(6'-Methylthio)hexylmalic acid <=> 3-(6'-Methylthio)hexylmalic acid (R08641, EC 4.2.1.170). Catalysed by 3-isopropylmalate/(R)-2-methylmalate dehydratase large subunit: leuC.
  2-(7'-Methylthio)heptylmalic acid <=> 3-(7'-Methylthio)heptylmalic acid (R08645, EC 4.2.1.170). Catalysed by 3-isopropylmalate/(R)-2-methylmalate dehydratase large subunit: leuC.

Modules complete in this genome
  Valine/isoleucine biosynthesis, pyruvate => valine / 2-oxobutanoate => isoleucine (M00019)
  Ornithine biosynthesis, glutamate => ornithine (M00028)
  Citrate cycle, first carbon oxidation, oxaloacetate => 2-oxoglutarate (M00010)
  Citrate cycle, second carbon oxidation, 2-oxoglutarate => oxaloacetate (M00011)
  Leucine biosynthesis, 2-oxoisovalerate => 2-oxoisocaproate (M00432)
  Pyruvate oxidation, pyruvate => acetyl-CoA (M00307)
